A KEGG organism pathway
Organism: Wolbachia endosymbiont of Zaprionus tsacasi (Prokaryotes > Bacteria > Alphaproteobacteria > Wolbachia)
Derived from the reference map by orthology, which does not show that the pathway is active here.
Only part of this genome's gene assignments is listed here.

Genes
- petA (R0F63_02765): ubiquinol-cytochrome c reductase iron-sulfur subunit [K00411; EC 7.1.1.8]
- R0F63_00460: cytochrome ubiquinol oxidase subunit I [K00425; EC 7.1.1.7]
- cydB (R0F63_00465): cytochrome bd ubiquinol oxidase subunit II [K00426; EC 7.1.1.7]
- dnaA (R0F63_03370): chromosomal replication initiator protein [K02313]
- R0F63_00795: cytochrome c family protein [K08738]

This pathway is Two-component system - Wolbachia endosymbiont of Zaprionus tsacasi.
KEGG pathway wezt02020
Class: Environmental Information Processing > Signal transduction
